erythro-tetrahydrobiopterin biosynthesis I in an organism or community that the file does not name
Subsystem of filtered-Reactions.tbl (DriesClose/Validation-PaRMMoSaHN), a genome-scale metabolic model of an organism or community that the file does not name. It holds 5 reactions and 1 gene.

reaction | equation | compartment | EC | gene rule | PMID
GTP 7,8-8,9-dihydrolase | H2O + GTP → 2 H+ + Formate + 7,8-Dihydroneopterin 3'-triphosphate | cytosol | 3.5.4.16 | HFBJIN_13255 | -
formamidopyrimidine nucleoside triphosphate amidohydrolase | H2O + Formamidopyrimidine nucleoside triphosphate ⇌ H+ + Formate + 2,5-Diaminopyrimidine nucleoside triphosphate | cytosol | 3.5.4.16 | HFBJIN_13255 | -
2,5-Diaminopyrimidine nucleoside triphosphate mutase | 2,5-Diaminopyrimidine nucleoside triphosphate ⇌ 2,5-Diamino-6-(5'-triphosphoryl-3',4'-trihydroxy-2'-oxopentyl)- amino-4-oxopyrimidine | cytosol | 3.5.4.16 | HFBJIN_13255 | -
2-Amino-4-hydroxy-6-(erythro-1,2,3-trihydroxypropyl) dihydropteridine triphosphate hydrolase | 2,5-Diamino-6-(5'-triphosphoryl-3',4'-trihydroxy-2'-oxopentyl)- amino-4-oxopyrimidine → H2O + 7,8-Dihydroneopterin 3'-triphosphate | cytosol | 3.5.4.16 | HFBJIN_13255 | -
GTP 8,9-hydrolase | H2O + GTP → H+ + Formamidopyrimidine nucleoside triphosphate | cytosol | 3.5.4.16 | HFBJIN_13255 | -